AGORA2 Salmonella enterica subsp enterica serovar Newport str SL317: Histidine metabolism
Organism: Salmonella enterica subsp enterica serovar Newport str SL317
19 reactions and 25 genes.

reaction | equation | compartment | EC | gene rule | PMID
ATP phosphoribosyltransferase | ATP + 5-Phospho-alpha-D-ribose 1-diphosphate => Diphosphate + 1-(5-Phosphoribosyl)-ATP | cytosol | 2.4.2.17 | 454168.5.3316_1.peg | -
phosphoribosyl-ATP pyrophosphatase | H2O + 1-(5-Phosphoribosyl)-ATP => H+ + Diphosphate + 1-(5-Phosphoribosyl)-AMP | cytosol | 3.6.1.31 | 454168.5.3309_5_4.peg | -
phosphoribosyl-AMP cyclohydrolase | H2O + 1-(5-Phosphoribosyl)-AMP => 1-(5-Phosphoribosyl)-5-[(5-phosphoribosylamino)methylideneamino]imidazole-4-carboxamide | cytosol | 3.5.4.19 | 454168.5.3309_5_4.peg | -
1-(5-phosphoribosyl)-5-[(5-phosphoribosylamino)methylideneamino)imidazole-4-carboxamide isomerase | 1-(5-Phosphoribosyl)-5-[(5-phosphoribosylamino)methylideneamino]imidazole-4-carboxamide <=> 5-[(5-phospho-1-deoxyribulos-1-ylamino)methylideneamino]-1-(5-phosphoribosyl)imidazole-4-carboxamide | cytosol | 5.3.1.16 | 454168.5.3311_6.peg | -
Imidazole-glycerol-3-phosphate synthase | L-glutamine + 5-[(5-phospho-1-deoxyribulos-1-ylamino)methylideneamino]-1-(5-phosphoribosyl)imidazole-4-carboxamide => 5-Amino-1-(5-Phospho-D-ribosyl)imidazole-4-carboxamide + D-erythro-1-(Imidazol-4-yl)glycerol 3-phosphate + L-glutamate + H+ | cytosol | 2.4.2.- | 454168.5.3312_7.peg | -
imidazoleglycerol-phosphate dehydratase | D-erythro-1-(Imidazol-4-yl)glycerol 3-phosphate => H2O + 3-(Imidazol-4-yl)-2-oxopropyl phosphate | cytosol | 4.2.1.19 | 454168.5.3313_11_8.peg | -
Histidinol-phosphate aminotransferase (EC 2.6.1.9) | 2-Oxoglutarate + L-Histidinol phosphate <=> L-glutamate + 3-(Imidazol-4-yl)-2-oxopropyl phosphate | cytosol | 2.6.1.9 | 454168.5.3314_9.peg | -
histidinol-phosphatase | H2O + L-Histidinol phosphate => L-Histidinol + phosphate | cytosol | 3.1.3.15 | 454168.5.3313_11_8.peg | -
histidinol dehydrogenase | H2O + L-Histidinol + 2 NAD+ => 3 H+ + L-histidine + 2 NADH | cytosol | 1.1.1.23 | 454168.5.3315_15.peg | -
Histidase | L-histidine => Ammonium + Urocanate | cytosol | 4.3.1.3 | WP_001095242.1 or SNSL317_RS23510 | -
Urocanase | H2O + Urocanate => 4-Imidazolone-5-propanoate | cytosol | 4.2.1.49 | SNSL317_RS23505 or WP_001115209.1 | -
Imidazolonepropionase | 4-Imidazolone-5-propanoate + H2O => N-Formimidoyl-L-glutamate + H+ | cytosol | 3.5.2.7 | WP_001249482.1 or SNSL317_RS23490 | -
formimidoylglutamase | N-Formimidoyl-L-glutamate + H2O + H+ => Formamide + L-glutamate | cytosol | 3.5.3.8 | SNSL317_RS23495 or SNSL317_RS29290 | -
Histidine Decarboxylase | H+ + L-histidine => CO2 + Histamine | cytosol | 4.1.1.22, 4.1.1.28 | SNSL317_RS27620 or WP_001005548.1 | -
L-histidinol:NAD+ oxidoreductase | L-Histidinol + NAD+ <=> H+ + L-Histidinal + NADH | cytosol | - | (SNSL317_RS23085 or WP_000009611.1) or (WP_000009611.1 or SNSL317_RS23085) | -
L-histidinal:NAD+ oxidoreductase | H2O + L-Histidinal + NAD+ => 2 H+ + L-histidine + NADH | cytosol | - | (WP_000009611.1 or SNSL317_RS23085) or (SNSL317_RS23085 or WP_000009611.1) | -
Imidazole Acetaldeyde Dehydrogenase | H2O + imidazole-4-acetaldehyde + NAD+ => 2 H+ + imidazol-4-ylacetate + NADH | cytosol | 1.2.1.3 | WP_000153505.1 or SNSL317_RS13020 or WP_000183985.1 | -
iad[c] amidohydrolase | H2O + Indole-3-acetamide => indole-3-acetate + Ammonium | cytosol | 3.5.1.4 | SNSL317_RS21235 or SNSL317_RS19570 | -
N-Formyl-L-aspartate amidohydrolase | H2O + N-Formyl-L-aspartate <=> L-aspartate + Formate | cytosol | - | SNSL317_RS11560 | -